Reactions with no subsystem in Saccharomyces cerevisiae S288C (part 6 of 10)
Subsystem of model_3HP (SysBioChalmers/workshops), a genome-scale metabolic model of Saccharomyces cerevisiae S288C. It holds 1871 reactions and 390 genes.

1000. inositol-P-ceramide A (C26) [Golgi] SLIME rxn (r_1454)
   inositol-P-ceramide A (C26) [Golgi] => 0.922318 inositol-P-ceramide backbone [Golgi] + 0.284483 C18:0 chain [cytoplasm] + 0.396698 C26:0 chain [cytoplasm]

1001. IPC transport (r_1856)
   inositol-P-ceramide A (C26) [Golgi] <=> inositol-P-ceramide A (C26) [endoplasmic reticulum]

1002. IPC synthase (PI (1-18:0, 2-16:1) ceramide-2 (C24)) (r_3462), EC 2.-.-.-
   ceramide-2 (C24) [Golgi] + 1-phosphatidyl-1D-myo-inositol (1-18:0, 2-16:1) [Golgi membrane] => inositol-P-ceramide B (C24) [Golgi] + diglyceride (1-18:0, 2-16:1) [Golgi membrane]
   Genes: KEI1 and AUR1

1003. inositol-P-ceramide B (C24) [Golgi] SLIME rxn (r_1455)
   inositol-P-ceramide B (C24) [Golgi] => 0.910264 inositol-P-ceramide backbone [Golgi] + 0.284483 C18:0 chain [cytoplasm] + 0.368644 C24:0 chain [cytoplasm]

1004. IPC transport (r_1852)
   inositol-P-ceramide B (C24) [Golgi] <=> inositol-P-ceramide B (C24) [endoplasmic reticulum]

1005. IPC synthase (PI (1-18:0, 2-16:1) ceramide-2 (C26)) (r_3470), EC 2.-.-.-
   ceramide-2 (C26) [Golgi] + 1-phosphatidyl-1D-myo-inositol (1-18:0, 2-16:1) [Golgi membrane] => inositol-P-ceramide B (C26) [Golgi] + diglyceride (1-18:0, 2-16:1) [Golgi membrane]
   Genes: KEI1 and AUR1

1006. inositol-P-ceramide B (C26) [Golgi] SLIME rxn (r_1456)
   inositol-P-ceramide B (C26) [Golgi] => 0.938317 inositol-P-ceramide backbone [Golgi] + 0.284483 C18:0 chain [cytoplasm] + 0.396698 C26:0 chain [cytoplasm]

1007. IPC transport (r_1857)
   inositol-P-ceramide B (C26) [Golgi] <=> inositol-P-ceramide B (C26) [endoplasmic reticulum]

1008. IPC synthase (PI (1-18:0, 2-16:1) ceramide-4 (C24)) (r_3494), EC 2.-.-.-
   ceramide-4 (C24) [Golgi] + 1-phosphatidyl-1D-myo-inositol (1-18:0, 2-16:1) [Golgi membrane] => inositol-P-ceramide D (C24) [Golgi] + diglyceride (1-18:0, 2-16:1) [Golgi membrane]
   Genes: KEI1 and AUR1

1009. inositol-P-ceramide D (C24) [Golgi] SLIME rxn (r_1457)
   inositol-P-ceramide D (C24) [Golgi] => 0.942262 inositol-P-ceramide backbone [Golgi] + 0.284483 C18:0 chain [cytoplasm] + 0.368644 C24:0 chain [cytoplasm]

1010. IPC transport (r_1855)
   inositol-P-ceramide D (C24) [Golgi] <=> inositol-P-ceramide D (C24) [endoplasmic reticulum]

1011. IPC synthase (PI (1-18:0, 2-16:1) ceramide-4 (C26)) (r_3502), EC 2.-.-.-
   ceramide-4 (C26) [Golgi] + 1-phosphatidyl-1D-myo-inositol (1-18:0, 2-16:1) [Golgi membrane] => inositol-P-ceramide D (C26) [Golgi] + diglyceride (1-18:0, 2-16:1) [Golgi membrane]
   Genes: KEI1 and AUR1

1012. inositol-P-ceramide D (C26) [Golgi] SLIME rxn (r_1458)
   inositol-P-ceramide D (C26) [Golgi] => 0.970316 inositol-P-ceramide backbone [Golgi] + 0.284483 C18:0 chain [cytoplasm] + 0.396698 C26:0 chain [cytoplasm]

1013. IPC transport (r_1860)
   inositol-P-ceramide D (C26) [Golgi] <=> inositol-P-ceramide D (C26) [endoplasmic reticulum]

1014. 1-phosphatidyl-1D-myo-inositol (1-18:0, 2-16:1) transport, ER membrane-vacuolar membrane (r_3839)
   1-phosphatidyl-1D-myo-inositol (1-18:0, 2-16:1) [endoplasmic reticulum membrane] <=> 1-phosphatidyl-1D-myo-inositol (1-18:0, 2-16:1) [vacuolar membrane]

1015. 1-phosphatidyl-1D-myo-inositol (1-18:0, 2-16:1) transport, ER membrane-cell envelope (r_3871)
   1-phosphatidyl-1D-myo-inositol (1-18:0, 2-16:1) [endoplasmic reticulum membrane] <=> 1-phosphatidyl-1D-myo-inositol (1-18:0, 2-16:1) [cell envelope]

1016. 1-phosphatidyl-1D-myo-inositol (1-18:0, 2-16:1) transport, ER membrane-nucleus (r_3931)
   1-phosphatidyl-1D-myo-inositol (1-18:0, 2-16:1) [endoplasmic reticulum membrane] <=> 1-phosphatidyl-1D-myo-inositol (1-18:0, 2-16:1) [nucleus]

1017. lysoPI acyltransferase (1-18:0, 2-18:1), ER membrane (r_2463), EC 2.3.-.-
   stearoyl-CoA + sn-2-acyl-1-lysophosphatidylinositol (18:1) <=> CoA + 1-phosphatidyl-1D-myo-inositol (1-18:0, 2-18:1)  (endoplasmic reticulum membrane)
   Genes: CST26

1018. 1-phosphatidyl-1D-myo-inositol (1-18:0, 2-18:1) transport, cytoplasm-ER membrane (r_3568)
   1-phosphatidyl-1D-myo-inositol (1-18:0, 2-18:1) [cytoplasm] <=> 1-phosphatidyl-1D-myo-inositol (1-18:0, 2-18:1) [endoplasmic reticulum membrane]

1019. 1-phosphatidyl-1D-myo-inositol (1-18:0, 2-18:1) transport, ER membrane-Golgi membrane (r_3811)
   1-phosphatidyl-1D-myo-inositol (1-18:0, 2-18:1) [endoplasmic reticulum membrane] <=> 1-phosphatidyl-1D-myo-inositol (1-18:0, 2-18:1) [Golgi membrane]

1020. IPC synthase (PI (1-18:0, 2-18:1) ceramide-1 (C24)) (r_3434), EC 2.-.-.-
   ceramide-1 (C24) [Golgi] + 1-phosphatidyl-1D-myo-inositol (1-18:0, 2-18:1) [Golgi membrane] => inositol-P-ceramide A (C24) [Golgi] + diglyceride (1-18:0, 2-18:1) [Golgi membrane]
   Genes: KEI1 and AUR1

1021. IPC synthase (PI (1-18:0, 2-18:1) ceramide-1 (C26)) (r_3442), EC 2.-.-.-
   ceramide-1 (C26) [Golgi] + 1-phosphatidyl-1D-myo-inositol (1-18:0, 2-18:1) [Golgi membrane] => inositol-P-ceramide A (C26) [Golgi] + diglyceride (1-18:0, 2-18:1) [Golgi membrane]
   Genes: KEI1 and AUR1

1022. IPC synthase (PI (1-18:0, 2-18:1) ceramide-2 (C24)) (r_3466), EC 2.-.-.-
   ceramide-2 (C24) [Golgi] + 1-phosphatidyl-1D-myo-inositol (1-18:0, 2-18:1) [Golgi membrane] => inositol-P-ceramide B (C24) [Golgi] + diglyceride (1-18:0, 2-18:1) [Golgi membrane]
   Genes: KEI1 and AUR1

1023. IPC synthase (PI (1-18:0, 2-18:1) ceramide-2 (C26)) (r_3474), EC 2.-.-.-
   ceramide-2 (C26) [Golgi] + 1-phosphatidyl-1D-myo-inositol (1-18:0, 2-18:1) [Golgi membrane] => inositol-P-ceramide B (C26) [Golgi] + diglyceride (1-18:0, 2-18:1) [Golgi membrane]
   Genes: KEI1 and AUR1

1024. IPC synthase (PI (1-18:0, 2-18:1) ceramide-4 (C24)) (r_3498), EC 2.-.-.-
   ceramide-4 (C24) [Golgi] + 1-phosphatidyl-1D-myo-inositol (1-18:0, 2-18:1) [Golgi membrane] => inositol-P-ceramide D (C24) [Golgi] + diglyceride (1-18:0, 2-18:1) [Golgi membrane]
   Genes: KEI1 and AUR1

1025. IPC synthase (PI (1-18:0, 2-18:1) ceramide-4 (C26)) (r_3506), EC 2.-.-.-
   ceramide-4 (C26) [Golgi] + 1-phosphatidyl-1D-myo-inositol (1-18:0, 2-18:1) [Golgi membrane] => inositol-P-ceramide D (C26) [Golgi] + diglyceride (1-18:0, 2-18:1) [Golgi membrane]
   Genes: KEI1 and AUR1

1026. 1-phosphatidyl-1D-myo-inositol (1-18:0, 2-18:1) transport, ER membrane-vacuolar membrane (r_3843)
   1-phosphatidyl-1D-myo-inositol (1-18:0, 2-18:1) [endoplasmic reticulum membrane] <=> 1-phosphatidyl-1D-myo-inositol (1-18:0, 2-18:1) [vacuolar membrane]

1027. 1-phosphatidyl-1D-myo-inositol (1-18:0, 2-18:1) transport, ER membrane-cell envelope (r_3875)
   1-phosphatidyl-1D-myo-inositol (1-18:0, 2-18:1) [endoplasmic reticulum membrane] <=> 1-phosphatidyl-1D-myo-inositol (1-18:0, 2-18:1) [cell envelope]

1028. 1-phosphatidyl-1D-myo-inositol (1-18:0, 2-18:1) transport, ER membrane-nucleus (r_3935)
   1-phosphatidyl-1D-myo-inositol (1-18:0, 2-18:1) [endoplasmic reticulum membrane] <=> 1-phosphatidyl-1D-myo-inositol (1-18:0, 2-18:1) [nucleus]

1029. oleoyl-CoA transport, cytoplasm-ER membrane (r_3520)
   oleoyl-CoA [cytoplasm] <=> oleoyl-CoA [endoplasmic reticulum membrane]

1030. H+ transport, cytoplasm-ER membrane (r_3525)
   H+ [cytoplasm] <=> H+ [endoplasmic reticulum membrane]

1031. H2O transport, cytoplasm-ER membrane (r_3526)
   H2O [cytoplasm] <=> H2O [endoplasmic reticulum membrane]

1032. CO2 transport, cytoplasm-ER membrane (r_3527)
   CO2 [cytoplasm] <=> CO2 [endoplasmic reticulum membrane]

1033. coenzyme A transport, cytoplasm-ER membrane (r_3528)
   CoA [cytoplasm] <=> CoA [endoplasmic reticulum membrane]

1034. NADPH transport, cytoplasm-ER membrane (r_3529)
   NADPH [cytoplasm] <=> NADPH [endoplasmic reticulum membrane]

1035. O2 transport, cytoplasm-ER membrane (r_3531)
   oxygen [cytoplasm] <=> oxygen [endoplasmic reticulum membrane]

1036. NADH transport, cytoplasm-ER membrane (r_3532)
   NADH [cytoplasm] <=> NADH [endoplasmic reticulum membrane]

1037. NAD transport, cytoplasm-ER membrane (r_3533)
   NAD [cytoplasm] <=> NAD [endoplasmic reticulum membrane]

1038. glycerol 3-phosphate transport, cytoplasm-ER membrane (r_3534)
   glycerol 3-phosphate [cytoplasm] <=> glycerol 3-phosphate [endoplasmic reticulum membrane]

1039. diphosphate transport, cytoplasm-ER membrane (r_3536)
   diphosphate [cytoplasm] <=> diphosphate [endoplasmic reticulum membrane]

1040. phosphate transport, cytoplasm-ER membrane (r_3537)
   phosphate [cytoplasm] <=> phosphate [endoplasmic reticulum membrane]

1041. CTP transport, cytoplasm-ER membrane (r_3538)
   CTP [cytoplasm] <=> CTP [endoplasmic reticulum membrane]

1042. CMP transport, cytoplasm-ER membrane (r_3540)
   CMP [cytoplasm] <=> CMP [endoplasmic reticulum membrane]

1043. CDP-ethanolamine transport, cytoplasm-ER membrane (r_3541)
   CDP-ethanolamine [cytoplasm] <=> CDP-ethanolamine [endoplasmic reticulum membrane]

1044. CDP-choline transport, cytoplasm-ER membrane (r_3542)
   CDP-choline [cytoplasm] <=> CDP-choline [endoplasmic reticulum membrane]

1045. ATP transport, cytoplasm-ER membrane (r_3543)
   ATP [cytoplasm] <=> ATP [endoplasmic reticulum membrane]

1046. AMP transport, cytoplasm-ER membrane (r_3544)
   AMP [cytoplasm] <=> AMP [endoplasmic reticulum membrane]

1047. 1-phosphatidyl-1D-myo-inositol (1-16:0, 2-16:1) transport, cytoplasm-ER membrane (r_3562)
   1-phosphatidyl-1D-myo-inositol (1-16:0, 2-16:1) [cytoplasm] <=> 1-phosphatidyl-1D-myo-inositol (1-16:0, 2-16:1) [endoplasmic reticulum membrane]

1048. 1-phosphatidyl-1D-myo-inositol (1-16:0, 2-16:1) transport, ER membrane-Golgi membrane (r_3805)
   1-phosphatidyl-1D-myo-inositol (1-16:0, 2-16:1) [endoplasmic reticulum membrane] <=> 1-phosphatidyl-1D-myo-inositol (1-16:0, 2-16:1) [Golgi membrane]

1049. IPC synthase (PI (1-16:0, 2-16:1) ceramide-1 (C24)) (r_3428), EC 2.-.-.-
   ceramide-1 (C24) [Golgi] + 1-phosphatidyl-1D-myo-inositol (1-16:0, 2-16:1) [Golgi membrane] => inositol-P-ceramide A (C24) [Golgi] + diglyceride (1-16:0, 2-16:1) [Golgi membrane]
   Genes: KEI1 and AUR1

1050. IPC synthase (PI (1-16:0, 2-16:1) ceramide-1 (C26)) (r_3436), EC 2.-.-.-
   ceramide-1 (C26) [Golgi] + 1-phosphatidyl-1D-myo-inositol (1-16:0, 2-16:1) [Golgi membrane] => inositol-P-ceramide A (C26) [Golgi] + diglyceride (1-16:0, 2-16:1) [Golgi membrane]
   Genes: KEI1 and AUR1

1051. IPC synthase (PI (1-16:0, 2-16:1) ceramide-2 (C24)) (r_3460), EC 2.-.-.-
   ceramide-2 (C24) [Golgi] + 1-phosphatidyl-1D-myo-inositol (1-16:0, 2-16:1) [Golgi membrane] => inositol-P-ceramide B (C24) [Golgi] + diglyceride (1-16:0, 2-16:1) [Golgi membrane]
   Genes: KEI1 and AUR1

1052. IPC synthase (PI (1-16:0, 2-16:1) ceramide-2 (C26)) (r_3468), EC 2.-.-.-
   ceramide-2 (C26) [Golgi] + 1-phosphatidyl-1D-myo-inositol (1-16:0, 2-16:1) [Golgi membrane] => inositol-P-ceramide B (C26) [Golgi] + diglyceride (1-16:0, 2-16:1) [Golgi membrane]
   Genes: KEI1 and AUR1

1053. IPC synthase (PI (1-16:0, 2-16:1) ceramide-4 (C24)) (r_3492), EC 2.-.-.-
   ceramide-4 (C24) [Golgi] + 1-phosphatidyl-1D-myo-inositol (1-16:0, 2-16:1) [Golgi membrane] => inositol-P-ceramide D (C24) [Golgi] + diglyceride (1-16:0, 2-16:1) [Golgi membrane]
   Genes: KEI1 and AUR1

1054. IPC synthase (PI (1-16:0, 2-16:1) ceramide-4 (C26)) (r_3500), EC 2.-.-.-
   ceramide-4 (C26) [Golgi] + 1-phosphatidyl-1D-myo-inositol (1-16:0, 2-16:1) [Golgi membrane] => inositol-P-ceramide D (C26) [Golgi] + diglyceride (1-16:0, 2-16:1) [Golgi membrane]
   Genes: KEI1 and AUR1

1055. 1-phosphatidyl-1D-myo-inositol (1-16:0, 2-16:1) transport, ER membrane-vacuolar membrane (r_3837)
   1-phosphatidyl-1D-myo-inositol (1-16:0, 2-16:1) [endoplasmic reticulum membrane] <=> 1-phosphatidyl-1D-myo-inositol (1-16:0, 2-16:1) [vacuolar membrane]

1056. 1-phosphatidyl-1D-myo-inositol (1-16:0, 2-16:1) transport, ER membrane-cell envelope (r_3869)
   1-phosphatidyl-1D-myo-inositol (1-16:0, 2-16:1) [endoplasmic reticulum membrane] <=> 1-phosphatidyl-1D-myo-inositol (1-16:0, 2-16:1) [cell envelope]

1057. 1-phosphatidyl-1D-myo-inositol (1-16:0, 2-16:1) transport, ER membrane-nucleus (r_3929)
   1-phosphatidyl-1D-myo-inositol (1-16:0, 2-16:1) [endoplasmic reticulum membrane] <=> 1-phosphatidyl-1D-myo-inositol (1-16:0, 2-16:1) [nucleus]

1058. 1-phosphatidyl-1D-myo-inositol (1-16:1, 2-16:1) transport, cytoplasm-ER membrane (r_3563)
   1-phosphatidyl-1D-myo-inositol (1-16:1, 2-16:1) [cytoplasm] <=> 1-phosphatidyl-1D-myo-inositol (1-16:1, 2-16:1) [endoplasmic reticulum membrane]

1059. 1-phosphatidyl-1D-myo-inositol (1-16:1, 2-16:1) transport, ER membrane-Golgi membrane (r_3806)
   1-phosphatidyl-1D-myo-inositol (1-16:1, 2-16:1) [endoplasmic reticulum membrane] <=> 1-phosphatidyl-1D-myo-inositol (1-16:1, 2-16:1) [Golgi membrane]

1060. IPC synthase (PI (1-16:1, 2-16:1) ceramide-1 (C24)) (r_3429), EC 2.-.-.-
   ceramide-1 (C24) [Golgi] + 1-phosphatidyl-1D-myo-inositol (1-16:1, 2-16:1) [Golgi membrane] => inositol-P-ceramide A (C24) [Golgi] + diglyceride (1-16:1, 2-16:1) [Golgi membrane]
   Genes: KEI1 and AUR1

1061. IPC synthase (PI (1-16:1, 2-16:1) ceramide-1 (C26)) (r_3437), EC 2.-.-.-
   ceramide-1 (C26) [Golgi] + 1-phosphatidyl-1D-myo-inositol (1-16:1, 2-16:1) [Golgi membrane] => inositol-P-ceramide A (C26) [Golgi] + diglyceride (1-16:1, 2-16:1) [Golgi membrane]
   Genes: KEI1 and AUR1

1062. IPC synthase (PI (1-16:1, 2-16:1) ceramide-2 (C24)) (r_3461), EC 2.-.-.-
   ceramide-2 (C24) [Golgi] + 1-phosphatidyl-1D-myo-inositol (1-16:1, 2-16:1) [Golgi membrane] => inositol-P-ceramide B (C24) [Golgi] + diglyceride (1-16:1, 2-16:1) [Golgi membrane]
   Genes: KEI1 and AUR1

1063. IPC synthase (PI (1-16:1, 2-16:1) ceramide-2 (C26)) (r_3469), EC 2.-.-.-
   ceramide-2 (C26) [Golgi] + 1-phosphatidyl-1D-myo-inositol (1-16:1, 2-16:1) [Golgi membrane] => inositol-P-ceramide B (C26) [Golgi] + diglyceride (1-16:1, 2-16:1) [Golgi membrane]
   Genes: KEI1 and AUR1

1064. IPC synthase (PI (1-16:1, 2-16:1) ceramide-4 (C24)) (r_3493), EC 2.-.-.-
   ceramide-4 (C24) [Golgi] + 1-phosphatidyl-1D-myo-inositol (1-16:1, 2-16:1) [Golgi membrane] => inositol-P-ceramide D (C24) [Golgi] + diglyceride (1-16:1, 2-16:1) [Golgi membrane]
   Genes: KEI1 and AUR1

1065. IPC synthase (PI (1-16:1, 2-16:1) ceramide-4 (C26)) (r_3501), EC 2.-.-.-
   ceramide-4 (C26) [Golgi] + 1-phosphatidyl-1D-myo-inositol (1-16:1, 2-16:1) [Golgi membrane] => inositol-P-ceramide D (C26) [Golgi] + diglyceride (1-16:1, 2-16:1) [Golgi membrane]
   Genes: KEI1 and AUR1

1066. 1-phosphatidyl-1D-myo-inositol (1-16:1, 2-16:1) transport, ER membrane-vacuolar membrane (r_3838)
   1-phosphatidyl-1D-myo-inositol (1-16:1, 2-16:1) [endoplasmic reticulum membrane] <=> 1-phosphatidyl-1D-myo-inositol (1-16:1, 2-16:1) [vacuolar membrane]

1067. 1-phosphatidyl-1D-myo-inositol (1-16:1, 2-16:1) transport, ER membrane-cell envelope (r_3870)
   1-phosphatidyl-1D-myo-inositol (1-16:1, 2-16:1) [endoplasmic reticulum membrane] <=> 1-phosphatidyl-1D-myo-inositol (1-16:1, 2-16:1) [cell envelope]

1068. 1-phosphatidyl-1D-myo-inositol (1-16:1, 2-16:1) transport, ER membrane-nucleus (r_3930)
   1-phosphatidyl-1D-myo-inositol (1-16:1, 2-16:1) [endoplasmic reticulum membrane] <=> 1-phosphatidyl-1D-myo-inositol (1-16:1, 2-16:1) [nucleus]

1069. 1-phosphatidyl-1D-myo-inositol (1-18:1, 2-16:1) transport, cytoplasm-ER membrane (r_3565)
   1-phosphatidyl-1D-myo-inositol (1-18:1, 2-16:1) [cytoplasm] <=> 1-phosphatidyl-1D-myo-inositol (1-18:1, 2-16:1) [endoplasmic reticulum membrane]

1070. 1-phosphatidyl-1D-myo-inositol (1-18:1, 2-16:1) transport, ER membrane-Golgi membrane (r_3808)
   1-phosphatidyl-1D-myo-inositol (1-18:1, 2-16:1) [endoplasmic reticulum membrane] <=> 1-phosphatidyl-1D-myo-inositol (1-18:1, 2-16:1) [Golgi membrane]

1071. IPC synthase (PI (1-18:1, 2-16:1) ceramide-1 (C24)) (r_3431), EC 2.-.-.-
   ceramide-1 (C24) [Golgi] + 1-phosphatidyl-1D-myo-inositol (1-18:1, 2-16:1) [Golgi membrane] => inositol-P-ceramide A (C24) [Golgi] + diglyceride (1-18:1, 2-16:1) [Golgi membrane]
   Genes: KEI1 and AUR1

1072. IPC synthase (PI (1-18:1, 2-16:1) ceramide-1 (C26)) (r_3439), EC 2.-.-.-
   ceramide-1 (C26) [Golgi] + 1-phosphatidyl-1D-myo-inositol (1-18:1, 2-16:1) [Golgi membrane] => inositol-P-ceramide A (C26) [Golgi] + diglyceride (1-18:1, 2-16:1) [Golgi membrane]
   Genes: KEI1 and AUR1

1073. IPC synthase (PI (1-18:1, 2-16:1) ceramide-2 (C24)) (r_3463), EC 2.-.-.-
   ceramide-2 (C24) [Golgi] + 1-phosphatidyl-1D-myo-inositol (1-18:1, 2-16:1) [Golgi membrane] => inositol-P-ceramide B (C24) [Golgi] + diglyceride (1-18:1, 2-16:1) [Golgi membrane]
   Genes: KEI1 and AUR1

1074. IPC synthase (PI (1-18:1, 2-16:1) ceramide-2 (C26)) (r_3471), EC 2.-.-.-
   ceramide-2 (C26) [Golgi] + 1-phosphatidyl-1D-myo-inositol (1-18:1, 2-16:1) [Golgi membrane] => inositol-P-ceramide B (C26) [Golgi] + diglyceride (1-18:1, 2-16:1) [Golgi membrane]
   Genes: KEI1 and AUR1

1075. IPC synthase (PI (1-18:1, 2-16:1) ceramide-4 (C24)) (r_3495), EC 2.-.-.-
   ceramide-4 (C24) [Golgi] + 1-phosphatidyl-1D-myo-inositol (1-18:1, 2-16:1) [Golgi membrane] => inositol-P-ceramide D (C24) [Golgi] + diglyceride (1-18:1, 2-16:1) [Golgi membrane]
   Genes: KEI1 and AUR1

1076. IPC synthase (PI (1-18:1, 2-16:1) ceramide-4 (C26)) (r_3503), EC 2.-.-.-
   ceramide-4 (C26) [Golgi] + 1-phosphatidyl-1D-myo-inositol (1-18:1, 2-16:1) [Golgi membrane] => inositol-P-ceramide D (C26) [Golgi] + diglyceride (1-18:1, 2-16:1) [Golgi membrane]
   Genes: KEI1 and AUR1

1077. 1-phosphatidyl-1D-myo-inositol (1-18:1, 2-16:1) transport, ER membrane-vacuolar membrane (r_3840)
   1-phosphatidyl-1D-myo-inositol (1-18:1, 2-16:1) [endoplasmic reticulum membrane] <=> 1-phosphatidyl-1D-myo-inositol (1-18:1, 2-16:1) [vacuolar membrane]

1078. 1-phosphatidyl-1D-myo-inositol (1-18:1, 2-16:1) transport, ER membrane-cell envelope (r_3872)
   1-phosphatidyl-1D-myo-inositol (1-18:1, 2-16:1) [endoplasmic reticulum membrane] <=> 1-phosphatidyl-1D-myo-inositol (1-18:1, 2-16:1) [cell envelope]

1079. 1-phosphatidyl-1D-myo-inositol (1-18:1, 2-16:1) transport, ER membrane-nucleus (r_3932)
   1-phosphatidyl-1D-myo-inositol (1-18:1, 2-16:1) [endoplasmic reticulum membrane] <=> 1-phosphatidyl-1D-myo-inositol (1-18:1, 2-16:1) [nucleus]

1080. 1-phosphatidyl-1D-myo-inositol (1-16:0, 2-18:1) transport, cytoplasm-ER membrane (r_3566)
   1-phosphatidyl-1D-myo-inositol (1-16:0, 2-18:1) [cytoplasm] <=> 1-phosphatidyl-1D-myo-inositol (1-16:0, 2-18:1) [endoplasmic reticulum membrane]

1081. 1-phosphatidyl-1D-myo-inositol (1-16:0, 2-18:1) transport, ER membrane-Golgi membrane (r_3809)
   1-phosphatidyl-1D-myo-inositol (1-16:0, 2-18:1) [endoplasmic reticulum membrane] <=> 1-phosphatidyl-1D-myo-inositol (1-16:0, 2-18:1) [Golgi membrane]

1082. IPC synthase (PI (1-16:0, 2-18:1) ceramide-1 (C24)) (r_3432), EC 2.-.-.-
   ceramide-1 (C24) [Golgi] + 1-phosphatidyl-1D-myo-inositol (1-16:0, 2-18:1) [Golgi membrane] => inositol-P-ceramide A (C24) [Golgi] + diglyceride (1-16:0, 2-18:1) [Golgi membrane]
   Genes: KEI1 and AUR1

1083. IPC synthase (PI (1-16:0, 2-18:1) ceramide-1 (C26)) (r_3440), EC 2.-.-.-
   ceramide-1 (C26) [Golgi] + 1-phosphatidyl-1D-myo-inositol (1-16:0, 2-18:1) [Golgi membrane] => inositol-P-ceramide A (C26) [Golgi] + diglyceride (1-16:0, 2-18:1) [Golgi membrane]
   Genes: KEI1 and AUR1

1084. IPC synthase (PI (1-16:0, 2-18:1) ceramide-2 (C24)) (r_3464), EC 2.-.-.-
   ceramide-2 (C24) [Golgi] + 1-phosphatidyl-1D-myo-inositol (1-16:0, 2-18:1) [Golgi membrane] => inositol-P-ceramide B (C24) [Golgi] + diglyceride (1-16:0, 2-18:1) [Golgi membrane]
   Genes: KEI1 and AUR1

1085. IPC synthase (PI (1-16:0, 2-18:1) ceramide-2 (C26)) (r_3472), EC 2.-.-.-
   ceramide-2 (C26) [Golgi] + 1-phosphatidyl-1D-myo-inositol (1-16:0, 2-18:1) [Golgi membrane] => inositol-P-ceramide B (C26) [Golgi] + diglyceride (1-16:0, 2-18:1) [Golgi membrane]
   Genes: KEI1 and AUR1

1086. IPC synthase (PI (1-16:0, 2-18:1) ceramide-4 (C24)) (r_3496), EC 2.-.-.-
   ceramide-4 (C24) [Golgi] + 1-phosphatidyl-1D-myo-inositol (1-16:0, 2-18:1) [Golgi membrane] => inositol-P-ceramide D (C24) [Golgi] + diglyceride (1-16:0, 2-18:1) [Golgi membrane]
   Genes: KEI1 and AUR1

1087. IPC synthase (PI (1-16:0, 2-18:1) ceramide-4 (C26)) (r_3504), EC 2.-.-.-
   ceramide-4 (C26) [Golgi] + 1-phosphatidyl-1D-myo-inositol (1-16:0, 2-18:1) [Golgi membrane] => inositol-P-ceramide D (C26) [Golgi] + diglyceride (1-16:0, 2-18:1) [Golgi membrane]
   Genes: KEI1 and AUR1

1088. 1-phosphatidyl-1D-myo-inositol (1-16:0, 2-18:1) transport, ER membrane-vacuolar membrane (r_3841)
   1-phosphatidyl-1D-myo-inositol (1-16:0, 2-18:1) [endoplasmic reticulum membrane] <=> 1-phosphatidyl-1D-myo-inositol (1-16:0, 2-18:1) [vacuolar membrane]

1089. 1-phosphatidyl-1D-myo-inositol (1-16:0, 2-18:1) transport, ER membrane-cell envelope (r_3873)
   1-phosphatidyl-1D-myo-inositol (1-16:0, 2-18:1) [endoplasmic reticulum membrane] <=> 1-phosphatidyl-1D-myo-inositol (1-16:0, 2-18:1) [cell envelope]

1090. 1-phosphatidyl-1D-myo-inositol (1-16:0, 2-18:1) transport, ER membrane-nucleus (r_3933)
   1-phosphatidyl-1D-myo-inositol (1-16:0, 2-18:1) [endoplasmic reticulum membrane] <=> 1-phosphatidyl-1D-myo-inositol (1-16:0, 2-18:1) [nucleus]

1091. 1-phosphatidyl-1D-myo-inositol (1-16:1, 2-18:1) transport, cytoplasm-ER membrane (r_3567)
   1-phosphatidyl-1D-myo-inositol (1-16:1, 2-18:1) [cytoplasm] <=> 1-phosphatidyl-1D-myo-inositol (1-16:1, 2-18:1) [endoplasmic reticulum membrane]

1092. 1-phosphatidyl-1D-myo-inositol (1-16:1, 2-18:1) transport, ER membrane-Golgi membrane (r_3810)
   1-phosphatidyl-1D-myo-inositol (1-16:1, 2-18:1) [endoplasmic reticulum membrane] <=> 1-phosphatidyl-1D-myo-inositol (1-16:1, 2-18:1) [Golgi membrane]

1093. IPC synthase (PI (1-16:1, 2-18:1) ceramide-1 (C24)) (r_3433), EC 2.-.-.-
   ceramide-1 (C24) [Golgi] + 1-phosphatidyl-1D-myo-inositol (1-16:1, 2-18:1) [Golgi membrane] => inositol-P-ceramide A (C24) [Golgi] + diglyceride (1-16:1, 2-18:1) [Golgi membrane]
   Genes: KEI1 and AUR1

1094. IPC synthase (PI (1-16:1, 2-18:1) ceramide-1 (C26)) (r_3441), EC 2.-.-.-
   ceramide-1 (C26) [Golgi] + 1-phosphatidyl-1D-myo-inositol (1-16:1, 2-18:1) [Golgi membrane] => inositol-P-ceramide A (C26) [Golgi] + diglyceride (1-16:1, 2-18:1) [Golgi membrane]
   Genes: KEI1 and AUR1

1095. IPC synthase (PI (1-16:1, 2-18:1) ceramide-2 (C24)) (r_3465), EC 2.-.-.-
   ceramide-2 (C24) [Golgi] + 1-phosphatidyl-1D-myo-inositol (1-16:1, 2-18:1) [Golgi membrane] => inositol-P-ceramide B (C24) [Golgi] + diglyceride (1-16:1, 2-18:1) [Golgi membrane]
   Genes: KEI1 and AUR1

1096. IPC synthase (PI (1-16:1, 2-18:1) ceramide-2 (C26)) (r_3473), EC 2.-.-.-
   ceramide-2 (C26) [Golgi] + 1-phosphatidyl-1D-myo-inositol (1-16:1, 2-18:1) [Golgi membrane] => inositol-P-ceramide B (C26) [Golgi] + diglyceride (1-16:1, 2-18:1) [Golgi membrane]
   Genes: KEI1 and AUR1

1097. IPC synthase (PI (1-16:1, 2-18:1) ceramide-4 (C24)) (r_3497), EC 2.-.-.-
   ceramide-4 (C24) [Golgi] + 1-phosphatidyl-1D-myo-inositol (1-16:1, 2-18:1) [Golgi membrane] => inositol-P-ceramide D (C24) [Golgi] + diglyceride (1-16:1, 2-18:1) [Golgi membrane]
   Genes: KEI1 and AUR1

1098. IPC synthase (PI (1-16:1, 2-18:1) ceramide-4 (C26)) (r_3505), EC 2.-.-.-
   ceramide-4 (C26) [Golgi] + 1-phosphatidyl-1D-myo-inositol (1-16:1, 2-18:1) [Golgi membrane] => inositol-P-ceramide D (C26) [Golgi] + diglyceride (1-16:1, 2-18:1) [Golgi membrane]
   Genes: KEI1 and AUR1

1099. 1-phosphatidyl-1D-myo-inositol (1-16:1, 2-18:1) transport, ER membrane-vacuolar membrane (r_3842)
   1-phosphatidyl-1D-myo-inositol (1-16:1, 2-18:1) [endoplasmic reticulum membrane] <=> 1-phosphatidyl-1D-myo-inositol (1-16:1, 2-18:1) [vacuolar membrane]

1100. 1-phosphatidyl-1D-myo-inositol (1-16:1, 2-18:1) transport, ER membrane-cell envelope (r_3874)
   1-phosphatidyl-1D-myo-inositol (1-16:1, 2-18:1) [endoplasmic reticulum membrane] <=> 1-phosphatidyl-1D-myo-inositol (1-16:1, 2-18:1) [cell envelope]

1101. 1-phosphatidyl-1D-myo-inositol (1-16:1, 2-18:1) transport, ER membrane-nucleus (r_3934)
   1-phosphatidyl-1D-myo-inositol (1-16:1, 2-18:1) [endoplasmic reticulum membrane] <=> 1-phosphatidyl-1D-myo-inositol (1-16:1, 2-18:1) [nucleus]

1102. 1-phosphatidyl-1D-myo-inositol (1-18:1, 2-18:1) transport, cytoplasm-ER membrane (r_3569)
   1-phosphatidyl-1D-myo-inositol (1-18:1, 2-18:1) [cytoplasm] <=> 1-phosphatidyl-1D-myo-inositol (1-18:1, 2-18:1) [endoplasmic reticulum membrane]

1103. 1-phosphatidyl-1D-myo-inositol (1-18:1, 2-18:1) transport, ER membrane-Golgi membrane (r_3812)
   1-phosphatidyl-1D-myo-inositol (1-18:1, 2-18:1) [endoplasmic reticulum membrane] <=> 1-phosphatidyl-1D-myo-inositol (1-18:1, 2-18:1) [Golgi membrane]

1104. IPC synthase (PI (1-18:1, 2-18:1) ceramide-1 (C24)) (r_3435), EC 2.-.-.-
   ceramide-1 (C24) [Golgi] + 1-phosphatidyl-1D-myo-inositol (1-18:1, 2-18:1) [Golgi membrane] => inositol-P-ceramide A (C24) [Golgi] + diglyceride (1-18:1, 2-18:1) [Golgi membrane]
   Genes: KEI1 and AUR1

1105. IPC synthase (PI (1-18:1, 2-18:1) ceramide-1 (C26)) (r_3443), EC 2.-.-.-
   ceramide-1 (C26) [Golgi] + 1-phosphatidyl-1D-myo-inositol (1-18:1, 2-18:1) [Golgi membrane] => inositol-P-ceramide A (C26) [Golgi] + diglyceride (1-18:1, 2-18:1) [Golgi membrane]
   Genes: KEI1 and AUR1

1106. IPC synthase (PI (1-18:1, 2-18:1) ceramide-2 (C24)) (r_3467), EC 2.-.-.-
   ceramide-2 (C24) [Golgi] + 1-phosphatidyl-1D-myo-inositol (1-18:1, 2-18:1) [Golgi membrane] => inositol-P-ceramide B (C24) [Golgi] + diglyceride (1-18:1, 2-18:1) [Golgi membrane]
   Genes: KEI1 and AUR1

1107. IPC synthase (PI (1-18:1, 2-18:1) ceramide-2 (C26)) (r_3475), EC 2.-.-.-
   ceramide-2 (C26) [Golgi] + 1-phosphatidyl-1D-myo-inositol (1-18:1, 2-18:1) [Golgi membrane] => inositol-P-ceramide B (C26) [Golgi] + diglyceride (1-18:1, 2-18:1) [Golgi membrane]
   Genes: KEI1 and AUR1

1108. IPC synthase (PI (1-18:1, 2-18:1) ceramide-4 (C24)) (r_3499), EC 2.-.-.-
   ceramide-4 (C24) [Golgi] + 1-phosphatidyl-1D-myo-inositol (1-18:1, 2-18:1) [Golgi membrane] => inositol-P-ceramide D (C24) [Golgi] + diglyceride (1-18:1, 2-18:1) [Golgi membrane]
   Genes: KEI1 and AUR1

1109. IPC synthase (PI (1-18:1, 2-18:1) ceramide-4 (C26)) (r_3507), EC 2.-.-.-
   ceramide-4 (C26) [Golgi] + 1-phosphatidyl-1D-myo-inositol (1-18:1, 2-18:1) [Golgi membrane] => inositol-P-ceramide D (C26) [Golgi] + diglyceride (1-18:1, 2-18:1) [Golgi membrane]
   Genes: KEI1 and AUR1

1110. 1-phosphatidyl-1D-myo-inositol (1-18:1, 2-18:1) transport, ER membrane-vacuolar membrane (r_3844)
   1-phosphatidyl-1D-myo-inositol (1-18:1, 2-18:1) [endoplasmic reticulum membrane] <=> 1-phosphatidyl-1D-myo-inositol (1-18:1, 2-18:1) [vacuolar membrane]

1111. 1-phosphatidyl-1D-myo-inositol (1-18:1, 2-18:1) transport, ER membrane-cell envelope (r_3876)
   1-phosphatidyl-1D-myo-inositol (1-18:1, 2-18:1) [endoplasmic reticulum membrane] <=> 1-phosphatidyl-1D-myo-inositol (1-18:1, 2-18:1) [cell envelope]

1112. 1-phosphatidyl-1D-myo-inositol (1-18:1, 2-18:1) transport, ER membrane-nucleus (r_3936)
   1-phosphatidyl-1D-myo-inositol (1-18:1, 2-18:1) [endoplasmic reticulum membrane] <=> 1-phosphatidyl-1D-myo-inositol (1-18:1, 2-18:1) [nucleus]

1113. lauroyl-CoA transport, cytoplasm-lipid particle (r_3575)
   lauroyl-CoA [cytoplasm] <=> lauroyl-CoA [lipid particle]

1114. myristoyl-CoA transport, cytoplasm-lipid particle (r_3576)
   myristoyl-CoA [cytoplasm] <=> myristoyl-CoA [lipid particle]

1115. palmitoyl-CoA transport, cytoplasm-lipid particle (r_3577)
   palmitoyl-CoA [cytoplasm] <=> palmitoyl-CoA [lipid particle]

1116. palmitoleoyl-CoA transport, cytoplasm-lipid particle (r_3578)
   palmitoleoyl-CoA(4-) [cytoplasm] <=> palmitoleoyl-CoA(4-) [lipid particle]

1117. stearoyl-CoA transport, cytoplasm-lipid particle (r_3579)
   stearoyl-CoA [cytoplasm] <=> stearoyl-CoA [lipid particle]

1118. oleoyl-CoA transport, cytoplasm-lipid particle (r_3580)
   oleoyl-CoA [cytoplasm] <=> oleoyl-CoA [lipid particle]

1119. glycerol 3-phosphate transport, cytoplasm-lipid particle (r_3581)
   glycerol 3-phosphate [cytoplasm] <=> glycerol 3-phosphate [lipid particle]

1120. NADPH transport, cytoplasm-lipid particle (r_3583)
   NADPH [cytoplasm] <=> NADPH [lipid particle]

1121. ATP transport, cytoplasm-lipid particle (r_3585)
   ATP [cytoplasm] <=> ATP [lipid particle]

1122. AMP transport, cytoplasm-lipid particle (r_3586)
   AMP [cytoplasm] <=> AMP [lipid particle]

1123. diphosphate transport, cytoplasm-lipid particle (r_3587)
   diphosphate [cytoplasm] <=> diphosphate [lipid particle]

1124. H2O transport, cytoplasm-lipid particle (r_3596)
   H2O [cytoplasm] <=> H2O [lipid particle]

1125. glycerol transport, lipid particle-cytoplasm (r_3597)
   glycerol [lipid particle] <=> glycerol [cytoplasm]

1126. glycerol transport via channel (r_1172)
   glycerol [cytoplasm] => glycerol [extracellular]
   Genes: AQY3 or FPS1

1127. glycerol transport (r_1171)
   glycerol [extracellular] + H+ [extracellular] => glycerol [cytoplasm] + H+ [cytoplasm]
   Genes: STL1 or GUP1 or GUP2

1128. ATP transport, cytoplasm-cell envelope (r_3601)
   ATP [cytoplasm] <=> ATP [cell envelope]

1129. ADP transport, cytoplasm-cell envelope (r_3602)
   ADP [cytoplasm] <=> ADP [cell envelope]

1130. H+ transport, cytoplasm-cell envelope (r_3603)
   H+ [cytoplasm] <=> H+ [cell envelope]

1131. H2O transport, cytoplasm-cell envelope (r_3604)
   H2O [cytoplasm] <=> H2O [cell envelope]

1132. phosphate transport, cytoplasm-cell envelope (r_3605)
   phosphate [cytoplasm] <=> phosphate [cell envelope]

1133. icosanoyl-CoA transport, cell envelope-cytoplasm (r_3612)
   icosanoyl-CoA [cell envelope] <=> icosanoyl-CoA [cytoplasm]

1134. icosanoyl-CoA transport, cytoplasm-ER membrane (r_3521)
   icosanoyl-CoA [cytoplasm] <=> icosanoyl-CoA [endoplasmic reticulum membrane]

1135. tetracosanoyl-CoA transport, cell envelope-cytoplasm (r_3614)
   tetracosanoyl-CoA [cell envelope] <=> tetracosanoyl-CoA [cytoplasm]

1136. tetracosanoyl-CoA transport (r_2063)
   tetracosanoyl-CoA [cytoplasm] <=> tetracosanoyl-CoA [endoplasmic reticulum]

1137. tetracosanoyl-CoA transport, cytoplasm-ER membrane (r_3523)
   tetracosanoyl-CoA [cytoplasm] <=> tetracosanoyl-CoA [endoplasmic reticulum membrane]

1138. fatty-acid--CoA ligase (lignoceric acid), ER membrane (r_2214)
   CoA + ATP + lignoceric acid <=> tetracosanoyl-CoA + AMP + diphosphate  (endoplasmic reticulum membrane)
   Genes: FAT1

1139. tetracosanoyl-CoA transport, lipid particle-cytoplasm (r_3599)
   tetracosanoyl-CoA [lipid particle] <=> tetracosanoyl-CoA [cytoplasm]

1140. hexacosanoyl-CoA transport, cell envelope-cytoplasm (r_3615)
   hexacosanoyl-CoA [cell envelope] <=> hexacosanoyl-CoA [cytoplasm]

1141. hexacosanoyl-CoA transport (r_1833)
   hexacosanoyl-CoA [cytoplasm] <=> hexacosanoyl-CoA [endoplasmic reticulum]

1142. hexacosanoyl-CoA transport, cytoplasm-ER membrane (r_3524)
   hexacosanoyl-CoA [cytoplasm] <=> hexacosanoyl-CoA [endoplasmic reticulum membrane]

1143. fatty-acid--CoA ligase (cerotic acid), ER membrane (r_2215)
   CoA + ATP + cerotic acid <=> hexacosanoyl-CoA + AMP + diphosphate  (endoplasmic reticulum membrane)
   Genes: FAT1

1144. hexacosanoyl-CoA transport, lipid particle-cytoplasm (r_3600)
   hexacosanoyl-CoA [lipid particle] <=> hexacosanoyl-CoA [cytoplasm]

1145. 1-phosphatidyl-1D-myo-inositol 4,5-bisphosphate (1-16:0, 2-16:1) transport, cell envelope-cytoplasm (r_3616)
   1-phosphatidyl-1D-myo-inositol 4,5-bisphosphate (1-16:0, 2-16:1) [cell envelope] <=> 1-phosphatidyl-1D-myo-inositol 4,5-bisphosphate (1-16:0, 2-16:1) [cytoplasm]

1146. 1-phosphatidyl-1D-myo-inositol 4,5-bisphosphate (1-16:0, 2-16:1) transport, nucleus-cytoplasm (r_3632)
   1-phosphatidyl-1D-myo-inositol 4,5-bisphosphate (1-16:0, 2-16:1) [nucleus] <=> 1-phosphatidyl-1D-myo-inositol 4,5-bisphosphate (1-16:0, 2-16:1) [cytoplasm]

1147. 1-phosphatidyl-1D-myo-inositol 4,5-bisphosphate (1-16:1, 2-16:1) transport, cell envelope-cytoplasm (r_3617)
   1-phosphatidyl-1D-myo-inositol 4,5-bisphosphate (1-16:1, 2-16:1) [cell envelope] <=> 1-phosphatidyl-1D-myo-inositol 4,5-bisphosphate (1-16:1, 2-16:1) [cytoplasm]

1148. 1-phosphatidyl-1D-myo-inositol 4,5-bisphosphate (1-16:1, 2-16:1) transport, nucleus-cytoplasm (r_3633)
   1-phosphatidyl-1D-myo-inositol 4,5-bisphosphate (1-16:1, 2-16:1) [nucleus] <=> 1-phosphatidyl-1D-myo-inositol 4,5-bisphosphate (1-16:1, 2-16:1) [cytoplasm]

1149. 1-phosphatidyl-1D-myo-inositol 4,5-bisphosphate (1-18:0, 2-16:1) transport, cell envelope-cytoplasm (r_3618)
   1-phosphatidyl-1D-myo-inositol 4,5-bisphosphate (1-18:0, 2-16:1) [cell envelope] <=> 1-phosphatidyl-1D-myo-inositol 4,5-bisphosphate (1-18:0, 2-16:1) [cytoplasm]

1150. 1-phosphatidyl-1D-myo-inositol 4,5-bisphosphate (1-18:0, 2-16:1) transport, nucleus-cytoplasm (r_3634)
   1-phosphatidyl-1D-myo-inositol 4,5-bisphosphate (1-18:0, 2-16:1) [nucleus] <=> 1-phosphatidyl-1D-myo-inositol 4,5-bisphosphate (1-18:0, 2-16:1) [cytoplasm]

1151. 1-phosphatidyl-1D-myo-inositol 4,5-bisphosphate (1-18:1, 2-16:1) transport, cell envelope-cytoplasm (r_3619)
   1-phosphatidyl-1D-myo-inositol 4,5-bisphosphate (1-18:1, 2-16:1) [cell envelope] <=> 1-phosphatidyl-1D-myo-inositol 4,5-bisphosphate (1-18:1, 2-16:1) [cytoplasm]

1152. 1-phosphatidyl-1D-myo-inositol 4,5-bisphosphate (1-18:1, 2-16:1) transport, nucleus-cytoplasm (r_3635)
   1-phosphatidyl-1D-myo-inositol 4,5-bisphosphate (1-18:1, 2-16:1) [nucleus] <=> 1-phosphatidyl-1D-myo-inositol 4,5-bisphosphate (1-18:1, 2-16:1) [cytoplasm]

1153. 1-phosphatidyl-1D-myo-inositol 4,5-bisphosphate (1-16:0, 2-18:1) transport, cell envelope-cytoplasm (r_3620)
   1-phosphatidyl-1D-myo-inositol 4,5-bisphosphate (1-16:0, 2-18:1) [cell envelope] <=> 1-phosphatidyl-1D-myo-inositol 4,5-bisphosphate (1-16:0, 2-18:1) [cytoplasm]

1154. 1-phosphatidyl-1D-myo-inositol 4,5-bisphosphate (1-16:0, 2-18:1) transport, nucleus-cytoplasm (r_3636)
   1-phosphatidyl-1D-myo-inositol 4,5-bisphosphate (1-16:0, 2-18:1) [nucleus] <=> 1-phosphatidyl-1D-myo-inositol 4,5-bisphosphate (1-16:0, 2-18:1) [cytoplasm]

1155. 1-phosphatidyl-1D-myo-inositol 4,5-bisphosphate (1-16:1, 2-18:1) transport, cell envelope-cytoplasm (r_3621)
   1-phosphatidyl-1D-myo-inositol 4,5-bisphosphate (1-16:1, 2-18:1) [cell envelope] <=> 1-phosphatidyl-1D-myo-inositol 4,5-bisphosphate (1-16:1, 2-18:1) [cytoplasm]

1156. 1-phosphatidyl-1D-myo-inositol 4,5-bisphosphate (1-16:1, 2-18:1) transport, nucleus-cytoplasm (r_3637)
   1-phosphatidyl-1D-myo-inositol 4,5-bisphosphate (1-16:1, 2-18:1) [nucleus] <=> 1-phosphatidyl-1D-myo-inositol 4,5-bisphosphate (1-16:1, 2-18:1) [cytoplasm]

1157. 1-phosphatidyl-1D-myo-inositol 4,5-bisphosphate (1-18:0, 2-18:1) transport, cell envelope-cytoplasm (r_3622)
   1-phosphatidyl-1D-myo-inositol 4,5-bisphosphate (1-18:0, 2-18:1) [cell envelope] <=> 1-phosphatidyl-1D-myo-inositol 4,5-bisphosphate (1-18:0, 2-18:1) [cytoplasm]

1158. 1-phosphatidyl-1D-myo-inositol 4,5-bisphosphate (1-18:0, 2-18:1) transport, nucleus-cytoplasm (r_3638)
   1-phosphatidyl-1D-myo-inositol 4,5-bisphosphate (1-18:0, 2-18:1) [nucleus] <=> 1-phosphatidyl-1D-myo-inositol 4,5-bisphosphate (1-18:0, 2-18:1) [cytoplasm]

1159. 1-phosphatidyl-1D-myo-inositol 4,5-bisphosphate (1-18:1, 2-18:1) transport, cell envelope-cytoplasm (r_3623)
   1-phosphatidyl-1D-myo-inositol 4,5-bisphosphate (1-18:1, 2-18:1) [cell envelope] <=> 1-phosphatidyl-1D-myo-inositol 4,5-bisphosphate (1-18:1, 2-18:1) [cytoplasm]

1160. 1-phosphatidyl-1D-myo-inositol 4,5-bisphosphate (1-18:1, 2-18:1) transport, nucleus-cytoplasm (r_3639)
   1-phosphatidyl-1D-myo-inositol 4,5-bisphosphate (1-18:1, 2-18:1) [nucleus] <=> 1-phosphatidyl-1D-myo-inositol 4,5-bisphosphate (1-18:1, 2-18:1) [cytoplasm]

1161. 1-phosphatidyl-1D-myo-inositol 4-phosphate (1-16:0, 2-16:1) transport, cell envelope-cytoplasm (r_3624)
   1-phosphatidyl-1D-myo-inositol 4-phosphate (1-16:0, 2-16:1) [cell envelope] <=> 1-phosphatidyl-1D-myo-inositol 4-phosphate (1-16:0, 2-16:1) [cytoplasm]

1162. 1-phosphatidyl-1D-myo-inositol 4-phosphate (1-16:1, 2-16:1) transport, cell envelope-cytoplasm (r_3625)
   1-phosphatidyl-1D-myo-inositol 4-phosphate (1-16:1, 2-16:1) [cell envelope] <=> 1-phosphatidyl-1D-myo-inositol 4-phosphate (1-16:1, 2-16:1) [cytoplasm]

1163. 1-phosphatidyl-1D-myo-inositol 4-phosphate (1-18:0, 2-16:1) transport, cell envelope-cytoplasm (r_3626)
   1-phosphatidyl-1D-myo-inositol 4-phosphate (1-18:0, 2-16:1) [cell envelope] <=> 1-phosphatidyl-1D-myo-inositol 4-phosphate (1-18:0, 2-16:1) [cytoplasm]